One subsystem of Generated by homology with MetaCyc database (JunGeng/Microbiota-D3), a genome-scale metabolic model of Dorea formicigenerans ATCC 27755: 3 reactions and 3 genes.

1. fumarase;fumarate hydratase;fumarase C;fumarase A;fumarase B, EC 4.2.1.2
   (S)-malate <=> fumarate + H2O  (system)
   Genes: NQ560_RS00040 [WP_005334669.1]
   Rhea 12463; KEGG R01082

2. citrate synthase, EC 2.3.3.16, 2.3.3.1
   acetyl-CoA + oxaloacetate + H2O => citrate + CoA + H+  (system)
   Genes: NQ560_RS04900 [WP_005335484.1]
   Rhea 16846; KEGG R00351

3. isocitrate dehydrogenase;NADP-dependent isocitrate dehydrogenase;NADP+-dependent isocitrate dehydrogenase, EC 1.1.1.42
   NADP+ + D-threo-isocitrate <=> 2-oxoglutarate + CO2 + NADPH  (system)
   Genes: NQ560_RS07980 [WP_005332614.1]
   Rhea 19632; KEGG R00267

Genes: NQ560_RS00040, NQ560_RS04900, NQ560_RS07980

Subsystem: TCA cycle I (prokaryotic)